A KEGG organism pathway
Organism: Chlamydia psittaci 01DC11 (Prokaryotes > Bacteria > Chlamydiota > Chlamydia)
Derived from the reference map by orthology, which does not show that the pathway is active here.

Reaction sequence 1:
1. D-Fructose 6-phosphate => D-Glucosamine 6-phosphate. L-Glutamine + D-Fructose 6-phosphate <=> L-Glutamate + D-Glucosamine 6-phosphate (R00768, EC 2.6.1.16). Catalysed by glutamine---fructose-6-phosphate transaminase (isomerizing): glmS (CPS0A_0855).
2. D-Glucosamine 6-phosphate <=> alpha-D-Glucosamine 1-phosphate. alpha-D-Glucosamine 1-phosphate <=> D-Glucosamine 6-phosphate (R02060, EC 5.4.2.10). Catalysed by phosphoglucosamine mutase: glmM (CPS0A_0856).
3. alpha-D-Glucosamine 1-phosphate => N-Acetyl-alpha-D-glucosamine 1-phosphate. Acetyl-CoA + alpha-D-Glucosamine 1-phosphate <=> CoA + N-Acetyl-alpha-D-glucosamine 1-phosphate (R05332, EC 2.3.1.157). Catalysed by glucosamine-1-phosphate N-acetyltransferase: CPS0A_1091.
4. N-Acetyl-alpha-D-glucosamine 1-phosphate => UDP-N-acetyl-alpha-D-glucosamine. UTP + N-Acetyl-alpha-D-glucosamine 1-phosphate <=> Diphosphate + UDP-N-acetyl-alpha-D-glucosamine (R00416, EC 2.7.7.23). Catalysed by UDP-N-acetylglucosamine/UDP-N-acetylgalactosamine diphosphorylase: CPS0A_0987.

Reaction sequence 2:
1. D-Fructose 6-phosphate => D-Glucosamine 6-phosphate. Reaction R00768 (glmS), as in step 1 of reaction sequence 1.
2. D-Glucosamine 6-phosphate <=> alpha-D-Glucosamine 1-phosphate. Reaction R02060 (glmM), as in step 2 of reaction sequence 1.
3. alpha-D-Glucosamine 1-phosphate => N-Acetyl-alpha-D-glucosamine 1-phosphate. Reaction R05332 (CPS0A_1091), as in step 3 of reaction sequence 1.
4. N-Acetyl-alpha-D-glucosamine 1-phosphate => UDP-N-acetyl-alpha-D-glucosamine. Reaction R00416 (CPS0A_0987), as in step 4 of reaction sequence 1.
5. UDP-N-acetyl-alpha-D-glucosamine => UDP-N-acetyl-3-(1-carboxyvinyl)-D-glucosamine. Phosphoenolpyruvate + UDP-N-acetyl-alpha-D-glucosamine <=> UDP-N-acetyl-3-(1-carboxyvinyl)-D-glucosamine + Orthophosphate (R00660, EC 2.5.1.7). Catalysed by UDP-N-acetylglucosamine 1-carboxyvinyltransferase: murA (CPS0A_0199).
6. UDP-N-acetyl-3-(1-carboxyvinyl)-D-glucosamine => UDP-N-acetylmuramate. UDP-N-acetylmuramate + NAD+ <=> UDP-N-acetyl-3-(1-carboxyvinyl)-D-glucosamine + NADH + H+ (R03191, EC 1.3.1.98). Catalysed by UDP-N-acetylmuramate dehydrogenase: murB (CPS0A_0839). Alternatively: UDP-N-acetylmuramate + NADP+ <=> UDP-N-acetyl-3-(1-carboxyvinyl)-D-glucosamine + NADPH + H+ (R03192, EC 1.3.1.98). Catalysed by UDP-N-acetylmuramate dehydrogenase: murB.

Further reactions:
  N-Acetyl-alpha-D-galactosamine 1-phosphate <=> UDP-N-acetyl-D-galactosamine. UTP + N-Acetyl-alpha-D-galactosamine 1-phosphate <=> Diphosphate + UDP-N-acetyl-D-galactosamine (R10183, EC 2.7.7.83). Catalysed by UDP-N-acetylglucosamine/UDP-N-acetylgalactosamine diphosphorylase: CPS0A_0987.
  D-Mannose 6-phosphate <=> D-Mannose 1-phosphate (R01818, EC 5.4.2.8). Catalysed by phosphomannomutase: CPS0A_0379.
  alpha-D-Glucose 6-phosphate <=> beta-D-Fructose 6-phosphate (R02740, EC 5.3.1.9). Catalysed by glucose-6-phosphate isomerase: CPS0A_0799.
  alpha-D-Glucose 6-phosphate <=> D-Fructose 6-phosphate (R13199, EC 5.3.1.9). Catalysed by glucose-6-phosphate isomerase: CPS0A_0799.
  D-Glucose 1-phosphate <=> ADP-glucose. ATP + D-Glucose 1-phosphate <=> Diphosphate + ADP-glucose (R00948, EC 2.7.7.27). Catalysed by glucose-1-phosphate adenylyltransferase: glgC (CPS0A_0154).

The pathway described above: Amino sugar and nucleotide sugar metabolism - Chlamydia psittaci 01DC11
KEGG pathway chs00520
Class: Metabolism > Glycan biosynthesis and metabolism

Modules complete in this genome:
  UDP-GlcNAc biosynthesis, prokaryotes, Fru-6P => UDP-GlcNAc (M00909)
